Metabolic pathways - Ectopseudomonas alcaliphila (part 1 of 9)
KEGG pathway pall01100
Organism: Ectopseudomonas alcaliphila (Prokaryotes > Bacteria > other Gammaproteobacteria > Ectopseudomonas)
Derived from the reference map by orthology, which does not show that the pathway is active here.
Class: Pathway map

## Fatty acid biosynthesis, elongation (module M00083, complete in this genome)
Step 1: Acetyl-[acyl-carrier protein] + Malonyl-[acyl-carrier protein] <=> Acetoacetyl-[acp]. Acetyl-[acyl-carrier protein] + Malonyl-[acyl-carrier protein] <=> Acetoacetyl-[acp] + CO2 + Acyl-carrier protein (R04355, EC 2.3.1.179, 2.3.1.41). Catalysed by 3-oxoacyl-[acyl-carrier-protein] synthase I: UYA_11020; 3-oxoacyl-[acyl-carrier-protein] synthase II: UYA_08460.
Step 2: Acetoacetyl-[acp] <=> (3R)-3-Hydroxybutanoyl-[acyl-carrier protein]. (3R)-3-Hydroxybutanoyl-[acyl-carrier protein] + NADP+ <=> Acetoacetyl-[acp] + NADPH + H+ (R04533, EC 1.1.1.100). Catalysed by 3-oxoacyl-[acyl-carrier protein] reductase: UYA_03600, fabG (UYA_08450), UYA_10845, UYA_15060, fabG (UYA_19230).
Step 3: (3R)-3-Hydroxybutanoyl-[acyl-carrier protein] <=> But-2-enoyl-[acyl-carrier protein]. (3R)-3-Hydroxybutanoyl-[acyl-carrier protein] <=> But-2-enoyl-[acyl-carrier protein] + H2O (R04428, EC 4.2.1.59). Catalysed by 3-hydroxyacyl-[acyl-carrier protein] dehydratase / trans-2-decenoyl-[acyl-carrier protein] isomerase: UYA_11025; 3-hydroxyacyl-[acyl-carrier-protein] dehydratase: UYA_16110.
Step 4: But-2-enoyl-[acyl-carrier protein] <=> Butyryl-[acp]. Butyryl-[acp] + NAD+ <=> But-2-enoyl-[acyl-carrier protein] + NADH + H+ (R04429, EC 1.3.1.9). Catalysed by enoyl-[acyl-carrier protein] reductase I: UYA_13410. Alternatively: Butyryl-[acp] + NADP+ <=> But-2-enoyl-[acyl-carrier protein] + NADPH + H+ (R04430, EC 1.3.1.10). Catalysed by enoyl-[acyl-carrier protein] reductase I: UYA_13410.
Step 5: Butyryl-[acp] + Malonyl-[acyl-carrier protein] <=> 3-Oxohexanoyl-[acp]. Butyryl-[acp] + Malonyl-[acyl-carrier protein] <=> 3-Oxohexanoyl-[acp] + CO2 + Acyl-carrier protein (R04952, EC 2.3.1.179, 2.3.1.41). Catalysed by 3-oxoacyl-[acyl-carrier-protein] synthase I: UYA_11020; 3-oxoacyl-[acyl-carrier-protein] synthase II: UYA_08460.
Step 6: 3-Oxohexanoyl-[acp] <=> (3R)-3-Hydroxyhexanoyl-[acyl-carrier protein]. (3R)-3-Hydroxyhexanoyl-[acyl-carrier protein] + NADP+ <=> 3-Oxohexanoyl-[acp] + NADPH + H+ (R04953, EC 1.1.1.100). Catalysed by 3-oxoacyl-[acyl-carrier protein] reductase: UYA_03600, fabG, UYA_10845, UYA_15060.
Step 7: (3R)-3-Hydroxyhexanoyl-[acyl-carrier protein] <=> trans-Hex-2-enoyl-[acp]. (3R)-3-Hydroxyhexanoyl-[acyl-carrier protein] <=> trans-Hex-2-enoyl-[acp] + H2O (R04954, EC 4.2.1.59). Catalysed by 3-hydroxyacyl-[acyl-carrier protein] dehydratase / trans-2-decenoyl-[acyl-carrier protein] isomerase: UYA_11025; 3-hydroxyacyl-[acyl-carrier-protein] dehydratase: UYA_16110.
Step 8: trans-Hex-2-enoyl-[acp] <=> Hexanoyl-[acp]. Hexanoyl-[acp] + NAD+ <=> trans-Hex-2-enoyl-[acp] + NADH + H+ (R04955, EC 1.3.1.9). Catalysed by enoyl-[acyl-carrier protein] reductase I: UYA_13410. Alternatively: Hexanoyl-[acp] + NADP+ <=> trans-Hex-2-enoyl-[acp] + NADPH + H+ (R04956, EC 1.3.1.10). Catalysed by enoyl-[acyl-carrier protein] reductase I: UYA_13410.
Step 9: Hexanoyl-[acp] + Malonyl-[acyl-carrier protein] <=> 3-Oxooctanoyl-[acp]. Hexanoyl-[acp] + Malonyl-[acyl-carrier protein] <=> 3-Oxooctanoyl-[acp] + CO2 + Acyl-carrier protein (R04957, EC 2.3.1.179, 2.3.1.41). Catalysed by 3-oxoacyl-[acyl-carrier-protein] synthase I: UYA_11020; 3-oxoacyl-[acyl-carrier-protein] synthase II: UYA_08460.
Step 10: 3-Oxooctanoyl-[acp] <=> (3R)-3-Hydroxyoctanoyl-[acyl-carrier protein]. (3R)-3-Hydroxyoctanoyl-[acyl-carrier protein] + NADP+ <=> 3-Oxooctanoyl-[acp] + NADPH + H+ (R04536, EC 1.1.1.100). Catalysed by 3-oxoacyl-[acyl-carrier protein] reductase: UYA_03600, fabG, UYA_10845, UYA_15060.
Step 11: (3R)-3-Hydroxyoctanoyl-[acyl-carrier protein] <=> trans-Oct-2-enoyl-[acp]. (3R)-3-Hydroxyoctanoyl-[acyl-carrier protein] <=> trans-Oct-2-enoyl-[acp] + H2O (R04537, EC 4.2.1.59). Catalysed by 3-hydroxyacyl-[acyl-carrier protein] dehydratase / trans-2-decenoyl-[acyl-carrier protein] isomerase: UYA_11025; 3-hydroxyacyl-[acyl-carrier-protein] dehydratase: UYA_16110.
Step 12: trans-Oct-2-enoyl-[acp] <=> Octanoyl-[acp]. Octanoyl-[acp] + NAD+ <=> trans-Oct-2-enoyl-[acp] + NADH + H+ (R04958, EC 1.3.1.9). Catalysed by enoyl-[acyl-carrier protein] reductase I: UYA_13410. Alternatively: Octanoyl-[acp] + NADP+ <=> trans-Oct-2-enoyl-[acp] + NADPH + H+ (R04959, EC 1.3.1.10). Catalysed by enoyl-[acyl-carrier protein] reductase I: UYA_13410.
Step 13: Octanoyl-[acp] + Malonyl-[acyl-carrier protein] <=> 3-Oxodecanoyl-[acp]. Octanoyl-[acp] + Malonyl-[acyl-carrier protein] <=> 3-Oxodecanoyl-[acp] + CO2 + Acyl-carrier protein (R04960, EC 2.3.1.179, 2.3.1.41). Catalysed by 3-oxoacyl-[acyl-carrier-protein] synthase I: UYA_11020; 3-oxoacyl-[acyl-carrier-protein] synthase II: UYA_08460.
Step 14: 3-Oxodecanoyl-[acp] <=> (3R)-3-Hydroxydecanoyl-[acyl-carrier protein]. (3R)-3-Hydroxydecanoyl-[acyl-carrier protein] + NADP+ <=> 3-Oxodecanoyl-[acp] + NADPH (R04534, EC 1.1.1.100). Catalysed by 3-oxoacyl-[acyl-carrier protein] reductase: UYA_03600, fabG, UYA_10845, UYA_15060.
Step 15: (3R)-3-Hydroxydecanoyl-[acyl-carrier protein] <=> trans-Dec-2-enoyl-[acp]. (3R)-3-Hydroxydecanoyl-[acyl-carrier protein] <=> trans-Dec-2-enoyl-[acp] + H2O (R04535, EC 4.2.1.59). Catalysed by 3-hydroxyacyl-[acyl-carrier protein] dehydratase / trans-2-decenoyl-[acyl-carrier protein] isomerase: UYA_11025; 3-hydroxyacyl-[acyl-carrier-protein] dehydratase: UYA_16110.
Step 16: trans-Dec-2-enoyl-[acp] <=> Decanoyl-[acp]. Decanoyl-[acp] + NAD+ <=> trans-Dec-2-enoyl-[acp] + NADH + H+ (R04961, EC 1.3.1.9). Catalysed by enoyl-[acyl-carrier protein] reductase I: UYA_13410. Alternatively: Decanoyl-[acp] + NADP+ <=> trans-Dec-2-enoyl-[acp] + NADPH + H+ (R04962, EC 1.3.1.10). Catalysed by enoyl-[acyl-carrier protein] reductase I: UYA_13410.
Step 17: Decanoyl-[acp] + Malonyl-[acyl-carrier protein] <=> 3-Oxododecanoyl-[acp]. Decanoyl-[acp] + Malonyl-[acyl-carrier protein] <=> 3-Oxododecanoyl-[acp] + CO2 + Acyl-carrier protein (R04963, EC 2.3.1.179, 2.3.1.41). Catalysed by 3-oxoacyl-[acyl-carrier-protein] synthase I: UYA_11020; 3-oxoacyl-[acyl-carrier-protein] synthase II: UYA_08460.
Step 18: 3-Oxododecanoyl-[acp] <=> (3R)-3-Hydroxydodecanoyl-[acyl-carrier protein]. (3R)-3-Hydroxydodecanoyl-[acyl-carrier protein] + NADP+ <=> 3-Oxododecanoyl-[acp] + NADPH + H+ (R04964, EC 1.1.1.100). Catalysed by 3-oxoacyl-[acyl-carrier protein] reductase: UYA_03600, fabG, UYA_10845, UYA_15060.
Step 19: (3R)-3-Hydroxydodecanoyl-[acyl-carrier protein] <=> trans-Dodec-2-enoyl-[acp]. (3R)-3-Hydroxydodecanoyl-[acyl-carrier protein] <=> trans-Dodec-2-enoyl-[acp] + H2O (R04965, EC 4.2.1.59). Catalysed by 3-hydroxyacyl-[acyl-carrier protein] dehydratase / trans-2-decenoyl-[acyl-carrier protein] isomerase: UYA_11025; 3-hydroxyacyl-[acyl-carrier-protein] dehydratase: UYA_16110.
Step 20: trans-Dodec-2-enoyl-[acp] <=> Dodecanoyl-[acyl-carrier protein]. Dodecanoyl-[acyl-carrier protein] + NAD+ <=> trans-Dodec-2-enoyl-[acp] + NADH + H+ (R04724, EC 1.3.1.9). Catalysed by enoyl-[acyl-carrier protein] reductase I: UYA_13410. Alternatively: Dodecanoyl-[acyl-carrier protein] + NADP+ <=> trans-Dodec-2-enoyl-[acp] + NADPH + H+ (R04725, EC 1.3.1.10). Catalysed by enoyl-[acyl-carrier protein] reductase I: UYA_13410.
Step 21: Dodecanoyl-[acyl-carrier protein] + Malonyl-[acyl-carrier protein] <=> 3-Oxotetradecanoyl-[acp]. Dodecanoyl-[acyl-carrier protein] + Malonyl-[acyl-carrier protein] <=> 3-Oxotetradecanoyl-[acp] + CO2 + Acyl-carrier protein (R04726, EC 2.3.1.179, 2.3.1.41). Catalysed by 3-oxoacyl-[acyl-carrier-protein] synthase I: UYA_11020; 3-oxoacyl-[acyl-carrier-protein] synthase II: UYA_08460.
Step 22: 3-Oxotetradecanoyl-[acp] <=> (3R)-3-Hydroxytetradecanoyl-[acyl-carrier protein]. (3R)-3-Hydroxytetradecanoyl-[acyl-carrier protein] + NADP+ <=> 3-Oxotetradecanoyl-[acp] + NADPH + H+ (R04566, EC 1.1.1.100). Catalysed by 3-oxoacyl-[acyl-carrier protein] reductase: UYA_03600, fabG, UYA_10845, UYA_15060.
Step 23: (3R)-3-Hydroxytetradecanoyl-[acyl-carrier protein] <=> trans-Tetradec-2-enoyl-[acp]. (3R)-3-Hydroxytetradecanoyl-[acyl-carrier protein] <=> trans-Tetradec-2-enoyl-[acp] + H2O (R04568, EC 4.2.1.59). Catalysed by 3-hydroxyacyl-[acyl-carrier protein] dehydratase / trans-2-decenoyl-[acyl-carrier protein] isomerase: UYA_11025; 3-hydroxyacyl-[acyl-carrier-protein] dehydratase: UYA_16110.
Step 24: trans-Tetradec-2-enoyl-[acp] <=> Tetradecanoyl-[acp]. Tetradecanoyl-[acp] + NAD+ <=> trans-Tetradec-2-enoyl-[acp] + NADH + H+ (R04966, EC 1.3.1.9). Catalysed by enoyl-[acyl-carrier protein] reductase I: UYA_13410. Alternatively: Tetradecanoyl-[acp] + NADP+ <=> trans-Tetradec-2-enoyl-[acp] + NADPH + H+ (R04967, EC 1.3.1.10). Catalysed by enoyl-[acyl-carrier protein] reductase I: UYA_13410.
Step 25: Tetradecanoyl-[acp] + Malonyl-[acyl-carrier protein] <=> 3-Oxohexadecanoyl-[acp]. Tetradecanoyl-[acp] + Malonyl-[acyl-carrier protein] <=> 3-Oxohexadecanoyl-[acp] + CO2 + Acyl-carrier protein (R04968, EC 2.3.1.179, 2.3.1.41). Catalysed by 3-oxoacyl-[acyl-carrier-protein] synthase I: UYA_11020; 3-oxoacyl-[acyl-carrier-protein] synthase II: UYA_08460.
Step 26: 3-Oxohexadecanoyl-[acp] <=> (3R)-3-Hydroxypalmitoyl-[acyl-carrier protein]. (3R)-3-Hydroxypalmitoyl-[acyl-carrier protein] + NADP+ <=> 3-Oxohexadecanoyl-[acp] + NADPH + H+ (R04543, EC 1.1.1.100). Catalysed by 3-oxoacyl-[acyl-carrier protein] reductase: UYA_03600, fabG, UYA_10845, UYA_15060.
Step 27: (3R)-3-Hydroxypalmitoyl-[acyl-carrier protein] <=> trans-Hexadec-2-enoyl-[acp]. (3R)-3-Hydroxypalmitoyl-[acyl-carrier protein] <=> trans-Hexadec-2-enoyl-[acp] + H2O (R04544, EC 4.2.1.59). Catalysed by 3-hydroxyacyl-[acyl-carrier protein] dehydratase / trans-2-decenoyl-[acyl-carrier protein] isomerase: UYA_11025; 3-hydroxyacyl-[acyl-carrier-protein] dehydratase: UYA_16110.
Step 28: trans-Hexadec-2-enoyl-[acp] <=> Hexadecanoyl-[acp]. Hexadecanoyl-[acp] + NAD+ <=> trans-Hexadec-2-enoyl-[acp] + NADH + H+ (R04969, EC 1.3.1.9). Catalysed by enoyl-[acyl-carrier protein] reductase I: UYA_13410. Alternatively: Hexadecanoyl-[acp] + NADP+ <=> trans-Hexadec-2-enoyl-[acp] + NADPH + H+ (R04970, EC 1.3.1.10). Catalysed by enoyl-[acyl-carrier protein] reductase I: UYA_13410.

## beta-Oxidation (module M00087, complete in this genome)
Step 1: Palmitoyl-CoA <=> trans-Hexadec-2-enoyl-CoA. Palmitoyl-CoA + FAD <=> trans-Hexadec-2-enoyl-CoA + FADH2 (R01279, EC 1.3.8.7, 1.3.8.8, 1.3.99.-). Catalysed by acyl-CoA dehydrogenase: UYA_02775, UYA_10465, UYA_11185, UYA_16460; long-chain-acyl-CoA dehydrogenase: UYA_04405, UYA_15755; acyl-CoA dehydrogenase: fadE (UYA_14370).
Step 2: trans-Hexadec-2-enoyl-CoA <=> (S)-3-Hydroxyhexadecanoyl-CoA. (S)-3-Hydroxyhexadecanoyl-CoA <=> trans-Hexadec-2-enoyl-CoA + H2O (R04738, EC 4.2.1.17). Catalysed by 3-hydroxyacyl-CoA dehydrogenase / enoyl-CoA hydratase / 3-hydroxybutyryl-CoA epimerase: UYA_10735; 3-hydroxyacyl-CoA dehydrogenase / enoyl-CoA hydratase / 3-hydroxybutyryl-CoA epimerase / enoyl-CoA isomerase: UYA_08205.
Step 3: (S)-3-Hydroxyhexadecanoyl-CoA <=> 3-Oxopalmitoyl-CoA. (S)-3-Hydroxyhexadecanoyl-CoA + NAD+ <=> 3-Oxopalmitoyl-CoA + NADH + H+ (R04737, EC 1.1.1.35). Catalysed by 3-hydroxyacyl-CoA dehydrogenase / enoyl-CoA hydratase / 3-hydroxybutyryl-CoA epimerase: UYA_10735; 3-hydroxyacyl-CoA dehydrogenase / enoyl-CoA hydratase / 3-hydroxybutyryl-CoA epimerase / enoyl-CoA isomerase: UYA_08205.
Step 4: 3-Oxopalmitoyl-CoA <=> Tetradecanoyl-CoA + Acetyl-CoA. Tetradecanoyl-CoA + Acetyl-CoA <=> CoA + 3-Oxopalmitoyl-CoA (R03991, EC 2.3.1.16). Catalysed by acetyl-CoA acyltransferase: fadA (UYA_08210), UYA_17005.
Step 5: Tetradecanoyl-CoA <=> trans-Tetradec-2-enoyl-CoA. Tetradecanoyl-CoA + FAD <=> trans-Tetradec-2-enoyl-CoA + FADH2 (R03990, EC 1.3.8.7, 1.3.8.8, 1.3.99.-). Catalysed by acyl-CoA dehydrogenase: UYA_02775, UYA_10465, UYA_11185, UYA_16460; long-chain-acyl-CoA dehydrogenase: UYA_04405, UYA_15755; acyl-CoA dehydrogenase: fadE.
Step 6: trans-Tetradec-2-enoyl-CoA <=> (S)-3-Hydroxytetradecanoyl-CoA. (S)-3-Hydroxytetradecanoyl-CoA <=> trans-Tetradec-2-enoyl-CoA + H2O (R04740, EC 4.2.1.17). Catalysed by 3-hydroxyacyl-CoA dehydrogenase / enoyl-CoA hydratase / 3-hydroxybutyryl-CoA epimerase: UYA_10735; 3-hydroxyacyl-CoA dehydrogenase / enoyl-CoA hydratase / 3-hydroxybutyryl-CoA epimerase / enoyl-CoA isomerase: UYA_08205.
Step 7: (S)-3-Hydroxytetradecanoyl-CoA <=> 3-Oxotetradecanoyl-CoA. (S)-3-Hydroxytetradecanoyl-CoA + NAD+ <=> 3-Oxotetradecanoyl-CoA + NADH (R04739, EC 1.1.1.35). Catalysed by 3-hydroxyacyl-CoA dehydrogenase / enoyl-CoA hydratase / 3-hydroxybutyryl-CoA epimerase: UYA_10735; 3-hydroxyacyl-CoA dehydrogenase / enoyl-CoA hydratase / 3-hydroxybutyryl-CoA epimerase / enoyl-CoA isomerase: UYA_08205.
Step 8: 3-Oxotetradecanoyl-CoA <=> Lauroyl-CoA + Acetyl-CoA. Lauroyl-CoA + Acetyl-CoA <=> CoA + 3-Oxotetradecanoyl-CoA (R03858, EC 2.3.1.16). Catalysed by acetyl-CoA acyltransferase: fadA, UYA_17005.
Step 9: Lauroyl-CoA <=> 2-trans-Dodecenoyl-CoA. Lauroyl-CoA + FAD <=> 2-trans-Dodecenoyl-CoA + FADH2 (R03857, EC 1.3.8.7, 1.3.8.8, 1.3.99.-). Catalysed by acyl-CoA dehydrogenase: UYA_02775, UYA_10465, UYA_11185, UYA_16460; long-chain-acyl-CoA dehydrogenase: UYA_04405, UYA_15755; acyl-CoA dehydrogenase: fadE.
Step 10: 2-trans-Dodecenoyl-CoA <=> (S)-3-Hydroxydodecanoyl-CoA. (S)-3-Hydroxydodecanoyl-CoA <=> 2-trans-Dodecenoyl-CoA + H2O (R04170, EC 4.2.1.17). Catalysed by 3-hydroxyacyl-CoA dehydrogenase / enoyl-CoA hydratase / 3-hydroxybutyryl-CoA epimerase: UYA_10735; 3-hydroxyacyl-CoA dehydrogenase / enoyl-CoA hydratase / 3-hydroxybutyryl-CoA epimerase / enoyl-CoA isomerase: UYA_08205.
Step 11: (S)-3-Hydroxydodecanoyl-CoA <=> 3-Oxododecanoyl-CoA. (S)-3-Hydroxydodecanoyl-CoA + NAD+ <=> 3-Oxododecanoyl-CoA + NADH + H+ (R04741, EC 1.1.1.35). Catalysed by 3-hydroxyacyl-CoA dehydrogenase / enoyl-CoA hydratase / 3-hydroxybutyryl-CoA epimerase: UYA_10735; 3-hydroxyacyl-CoA dehydrogenase / enoyl-CoA hydratase / 3-hydroxybutyryl-CoA epimerase / enoyl-CoA isomerase: UYA_08205.
Step 12: 3-Oxododecanoyl-CoA <=> Decanoyl-CoA + Acetyl-CoA. Decanoyl-CoA + Acetyl-CoA <=> CoA + 3-Oxododecanoyl-CoA (R04742, EC 2.3.1.16). Catalysed by acetyl-CoA acyltransferase: fadA, UYA_17005.
Step 13: Decanoyl-CoA <=> trans-Dec-2-enoyl-CoA. Decanoyl-CoA + FAD <=> trans-Dec-2-enoyl-CoA + FADH2 (R04754, EC 1.3.8.7, 1.3.8.8, 1.3.99.-). Catalysed by acyl-CoA dehydrogenase: UYA_02775, UYA_10465, UYA_11185, UYA_16460; long-chain-acyl-CoA dehydrogenase: UYA_04405, UYA_15755; acyl-CoA dehydrogenase: fadE.
Step 14: trans-Dec-2-enoyl-CoA <=> (S)-Hydroxydecanoyl-CoA. (S)-Hydroxydecanoyl-CoA <=> trans-Dec-2-enoyl-CoA + H2O (R04744, EC 4.2.1.17). Catalysed by 3-hydroxyacyl-CoA dehydrogenase / enoyl-CoA hydratase / 3-hydroxybutyryl-CoA epimerase: UYA_10735; 3-hydroxyacyl-CoA dehydrogenase / enoyl-CoA hydratase / 3-hydroxybutyryl-CoA epimerase / enoyl-CoA isomerase: UYA_08205.
Step 15: (S)-Hydroxydecanoyl-CoA <=> 3-Oxodecanoyl-CoA. Reaction R04743. No gene is listed for this step.
Step 16: 3-Oxodecanoyl-CoA <=> Octanoyl-CoA + Acetyl-CoA. Octanoyl-CoA + Acetyl-CoA <=> CoA + 3-Oxodecanoyl-CoA (R03778, EC 2.3.1.16). Catalysed by acetyl-CoA acyltransferase: fadA, UYA_17005.
Step 17: Octanoyl-CoA <=> trans-Oct-2-enoyl-CoA. Octanoyl-CoA + FAD <=> trans-Oct-2-enoyl-CoA + FADH2 (R03777, EC 1.3.8.7, 1.3.8.8, 1.3.99.-). Catalysed by acyl-CoA dehydrogenase: UYA_02775, UYA_10465, UYA_11185, UYA_16460; long-chain-acyl-CoA dehydrogenase: UYA_04405, UYA_15755; acyl-CoA dehydrogenase: fadE.
Step 18: trans-Oct-2-enoyl-CoA <=> (S)-3-Hydroxyoctanoyl-CoA. (S)-3-Hydroxyoctanoyl-CoA <=> trans-Oct-2-enoyl-CoA + H2O (R04746, EC 4.2.1.17). Catalysed by 3-hydroxyacyl-CoA dehydrogenase / enoyl-CoA hydratase / 3-hydroxybutyryl-CoA epimerase: UYA_10735; 3-hydroxyacyl-CoA dehydrogenase / enoyl-CoA hydratase / 3-hydroxybutyryl-CoA epimerase / enoyl-CoA isomerase: UYA_08205.
Step 19: (S)-3-Hydroxyoctanoyl-CoA <=> 3-Oxooctanoyl-CoA. (S)-3-Hydroxyoctanoyl-CoA + NAD+ <=> 3-Oxooctanoyl-CoA + NADH + H+ (R04745, EC 1.1.1.35). Catalysed by 3-hydroxyacyl-CoA dehydrogenase / enoyl-CoA hydratase / 3-hydroxybutyryl-CoA epimerase: UYA_10735; 3-hydroxyacyl-CoA dehydrogenase / enoyl-CoA hydratase / 3-hydroxybutyryl-CoA epimerase / enoyl-CoA isomerase: UYA_08205.
Step 20: 3-Oxooctanoyl-CoA <=> Hexanoyl-CoA + Acetyl-CoA. Hexanoyl-CoA + Acetyl-CoA <=> CoA + 3-Oxooctanoyl-CoA (R04747, EC 2.3.1.16). Catalysed by acetyl-CoA acyltransferase: fadA, UYA_17005.
Step 21: Hexanoyl-CoA <=> trans-Hex-2-enoyl-CoA. Hexanoyl-CoA + FAD <=> trans-Hex-2-enoyl-CoA + FADH2 (R04751, EC 1.3.8.1, 1.3.8.7, 1.3.8.8, 1.3.99.-). Catalysed by butyryl-CoA dehydrogenase: UYA_13520; acyl-CoA dehydrogenase: UYA_02775, UYA_10465, UYA_11185, UYA_16460; long-chain-acyl-CoA dehydrogenase: UYA_04405, UYA_15755; acyl-CoA dehydrogenase: fadE.
Step 22: trans-Hex-2-enoyl-CoA <=> (S)-Hydroxyhexanoyl-CoA. (S)-Hydroxyhexanoyl-CoA <=> trans-Hex-2-enoyl-CoA + H2O (R04749, EC 4.2.1.17). Catalysed by 3-hydroxyacyl-CoA dehydrogenase / enoyl-CoA hydratase / 3-hydroxybutyryl-CoA epimerase: UYA_10735; 3-hydroxyacyl-CoA dehydrogenase / enoyl-CoA hydratase / 3-hydroxybutyryl-CoA epimerase / enoyl-CoA isomerase: UYA_08205.
Step 23: (S)-Hydroxyhexanoyl-CoA <=> 3-Oxohexanoyl-CoA. (S)-Hydroxyhexanoyl-CoA + NAD+ <=> 3-Oxohexanoyl-CoA + NADH + H+ (R04748, EC 1.1.1.35). Catalysed by 3-hydroxyacyl-CoA dehydrogenase / enoyl-CoA hydratase / 3-hydroxybutyryl-CoA epimerase: UYA_10735; 3-hydroxyacyl-CoA dehydrogenase / enoyl-CoA hydratase / 3-hydroxybutyryl-CoA epimerase / enoyl-CoA isomerase: UYA_08205.
Step 24: 3-Oxohexanoyl-CoA <=> Butanoyl-CoA + Acetyl-CoA. Acetyl-CoA + Butanoyl-CoA <=> CoA + 3-Oxohexanoyl-CoA (R01177, EC 2.3.1.16, 2.3.1.9). Catalysed by acetyl-CoA C-acetyltransferase: UYA_03605, UYA_05395, UYA_10730, UYA_13525, UYA_19110; acetyl-CoA acyltransferase: fadA, UYA_17005.
Step 25: Butanoyl-CoA <=> Crotonoyl-CoA. Butanoyl-CoA + FAD <=> FADH2 + Crotonoyl-CoA (R01175, EC 1.3.8.1, 1.3.8.7, 1.3.99.-). Catalysed by butyryl-CoA dehydrogenase: UYA_13520; acyl-CoA dehydrogenase: UYA_02775, UYA_10465, UYA_11185, UYA_16460; acyl-CoA dehydrogenase: fadE.
Step 26: Crotonoyl-CoA <=> (S)-3-Hydroxybutanoyl-CoA. (S)-3-Hydroxybutanoyl-CoA <=> Crotonoyl-CoA + H2O (R03026, EC 4.2.1.17). Catalysed by 3-hydroxyacyl-CoA dehydrogenase / enoyl-CoA hydratase / 3-hydroxybutyryl-CoA epimerase: UYA_10735; 3-hydroxyacyl-CoA dehydrogenase / enoyl-CoA hydratase / 3-hydroxybutyryl-CoA epimerase / enoyl-CoA isomerase: UYA_08205.
Step 27: (S)-3-Hydroxybutanoyl-CoA <=> Acetoacetyl-CoA. (S)-3-Hydroxybutanoyl-CoA + NAD+ <=> Acetoacetyl-CoA + NADH + H+ (R01975, EC 1.1.1.35). Catalysed by 3-hydroxyacyl-CoA dehydrogenase / enoyl-CoA hydratase / 3-hydroxybutyryl-CoA epimerase: UYA_10735; 3-hydroxyacyl-CoA dehydrogenase / enoyl-CoA hydratase / 3-hydroxybutyryl-CoA epimerase / enoyl-CoA isomerase: UYA_08205.
Step 28: Acetoacetyl-CoA <=> Acetyl-CoA. 2 Acetyl-CoA <=> CoA + Acetoacetyl-CoA (R00238, EC 2.3.1.16, 2.3.1.9). Catalysed by acetyl-CoA C-acetyltransferase: UYA_03605, UYA_05395, UYA_10730, UYA_13525, UYA_19110; acetyl-CoA acyltransferase: fadA, UYA_17005.

## Catechol meta-cleavage, catechol => acetyl-CoA / 4-methylcatechol => propanoyl-CoA (module M00569, complete in this genome)
Step 1: Catechol <=> 2-Hydroxymuconate semialdehyde. Catechol + Oxygen <=> 2-Hydroxymuconate semialdehyde (R00816, EC 1.13.11.2). Catalysed by catechol 2,3-dioxygenase: UYA_06705, UYA_06995, UYA_20170.
Step 2: 2-Hydroxymuconate semialdehyde <=> 2-Hydroxymuconate. 2-Hydroxymuconate semialdehyde + NAD+ + H2O <=> 2-Hydroxymuconate + NADH + H+ (R02762, EC 1.2.1.85). Catalysed by aminomuconate-semialdehyde/2-hydroxymuconate-6-semialdehyde dehydrogenase: UYA_06710, UYA_06990, UYA_20165.
Step 3: 2-Hydroxymuconate <=> gamma-Oxalocrotonate (R03966, EC 5.3.2.6). Catalysed by 4-oxalocrotonate tautomerase: UYA_06740, UYA_06960, UYA_20135.
Step 4: gamma-Oxalocrotonate <=> 2-Hydroxy-2,4-pentadienoate. gamma-Oxalocrotonate <=> 2-Hydroxy-2,4-pentadienoate + CO2 (R02602, EC 4.1.1.77). Catalysed by 2-oxo-3-hexenedioate decarboxylase: UYA_06735, UYA_06965, UYA_20140.
* Alternative to steps 2-4: 2-Hydroxymuconate semialdehyde <=> 2-Hydroxy-2,4-pentadienoate. 2-Hydroxy-2,4-pentadienoate + Formate <=> 2-Hydroxymuconate semialdehyde + H2O (R02604, EC 3.7.1.9). Catalysed by 2-hydroxymuconate-semialdehyde hydrolase: UYA_06715, UYA_06985, UYA_20160.
Step 5: 2-Hydroxy-2,4-pentadienoate <=> 4-Hydroxy-2-oxopentanoate. 2-Hydroxy-2,4-pentadienoate + H2O <=> 4-Hydroxy-2-oxopentanoate (R02601, EC 4.2.1.80). Catalysed by 2-oxopent-4-enoate/cis-2-oxohex-4-enoate hydratase: UYA_06720, UYA_06980, UYA_07060, UYA_20155.
Step 6: 4-Hydroxy-2-oxopentanoate <=> Pyruvate + Acetaldehyde. Acetaldehyde + Pyruvate <=> 4-Hydroxy-2-oxopentanoate (R00750, EC 4.1.3.39). Catalysed by 4-hydroxy 2-oxovalerate aldolase: UYA_06730, UYA_20145; 4-hydroxy-2-oxovalerate/4-hydroxy-2-oxohexanoate aldolase: UYA_06970, UYA_07050.
Step 7: Acetaldehyde <=> Acetyl-CoA. Acetaldehyde + CoA + NAD+ <=> Acetyl-CoA + NADH + H+ (R00228, EC 1.2.1.10). Catalysed by acetaldehyde dehydrogenase: UYA_06725, UYA_20150; acetaldehyde/propanal dehydrogenase: UYA_06975, UYA_07055.
Step 8: New starting compound: 4-Methylcatechol <=> 2-Hydroxy-5-methyl-cis,cis-muconic semialdehyde. 4-Methylcatechol + Oxygen <=> 2-Hydroxy-5-methyl-cis,cis-muconic semialdehyde (R05295, EC 1.13.11.2). Catalysed by catechol 2,3-dioxygenase: UYA_06705, UYA_06995, UYA_20170.
Step 9: 2-Hydroxy-5-methyl-cis,cis-muconic semialdehyde <=> 2-Hydroxy-5-methyl-cis,cis-muconate. 2-Hydroxy-5-methyl-cis,cis-muconic semialdehyde + NAD+ + H2O <=> 2-Hydroxy-5-methyl-cis,cis-muconate + NADH + H+ (R05353, EC 1.2.1.85). Catalysed by aminomuconate-semialdehyde/2-hydroxymuconate-6-semialdehyde dehydrogenase: UYA_06710, UYA_06990, UYA_20165.
Step 10: 2-Hydroxy-5-methyl-cis,cis-muconate <=> 2-Oxo-5-methyl-cis-muconate (R05389, EC 5.3.2.6). Catalysed by 4-oxalocrotonate tautomerase: UYA_06740, UYA_06960, UYA_20135.
Step 11: 2-Oxo-5-methyl-cis-muconate <=> 2-Hydroxy-cis-hex-2,4-dienoate. 2-Oxo-5-methyl-cis-muconate <=> 2-Hydroxy-cis-hex-2,4-dienoate + CO2 (R05374, EC 4.1.1.77). Catalysed by 2-oxo-3-hexenedioate decarboxylase: UYA_06735, UYA_06965, UYA_20140.
* Alternative to steps 9-11: 2-Hydroxy-5-methyl-cis,cis-muconic semialdehyde <=> 2-Hydroxy-cis-hex-2,4-dienoate. 2-Hydroxy-5-methyl-cis,cis-muconic semialdehyde + H2O <=> Formate + 2-Hydroxy-cis-hex-2,4-dienoate (R05865, EC 3.7.1.9). Catalysed by 2-hydroxymuconate-semialdehyde hydrolase: UYA_06715, UYA_06985, UYA_20160.
Step 12: 2-Hydroxy-cis-hex-2,4-dienoate <=> 4-Hydroxy-2-oxohexanoic acid. 2-Hydroxy-cis-hex-2,4-dienoate + H2O <=> 4-Hydroxy-2-oxohexanoic acid (R05864, EC 4.2.1.132). Catalysed by 2-oxopent-4-enoate/cis-2-oxohex-4-enoate hydratase: UYA_06720, UYA_06980, UYA_07060, UYA_20155.
Step 13: 4-Hydroxy-2-oxohexanoic acid <=> Pyruvate + Propanal. Propanal + Pyruvate <=> 4-Hydroxy-2-oxohexanoic acid (R05298, EC 4.1.3.43). Catalysed by 4-hydroxy-2-oxovalerate/4-hydroxy-2-oxohexanoate aldolase: UYA_06970, UYA_07050.
Step 14: Propanal <=> Propanoyl-CoA. Propanal + NAD+ + CoA <=> Propanoyl-CoA + NADH + H+ (R09097, EC 1.2.1.87). Catalysed by acetaldehyde/propanal dehydrogenase: UYA_06975, UYA_07055.

## De novo purine biosynthesis, PRPP + glutamine => IMP (module M00048, complete in this genome)
Step 1: 5-Phospho-alpha-D-ribose 1-diphosphate + L-Glutamine <=> 5-Phosphoribosylamine. 5-Phosphoribosylamine + Diphosphate + L-Glutamate <=> L-Glutamine + 5-Phospho-alpha-D-ribose 1-diphosphate + H2O (R01072, EC 2.4.2.14). Catalysed by amidophosphoribosyltransferase: UYA_10155.
Step 2: 5-Phosphoribosylamine <=> 5'-Phosphoribosylglycinamide. ATP + 5-Phosphoribosylamine + Glycine <=> ADP + Orthophosphate + 5'-Phosphoribosylglycinamide (R04144, EC 6.3.4.13). Catalysed by phosphoribosylamine---glycine ligase: UYA_03430.
Step 3: 5'-Phosphoribosylglycinamide <=> 5'-Phosphoribosyl-N-formylglycinamide. 10-Formyltetrahydrofolate + 5'-Phosphoribosylglycinamide <=> Tetrahydrofolate + 5'-Phosphoribosyl-N-formylglycinamide (R04325, EC 2.1.2.2). Catalysed by phosphoribosylglycinamide formyltransferase 1: UYA_15870. Alternatively: Formate + ATP + 5'-Phosphoribosylglycinamide <=> ADP + Orthophosphate + 5'-Phosphoribosyl-N-formylglycinamide (R06974, EC 6.3.1.21). Catalysed by phosphoribosylglycinamide formyltransferase 2: UYA_17885.
Step 4: 5'-Phosphoribosyl-N-formylglycinamide <=> 2-(Formamido)-N1-(5'-phosphoribosyl)acetamidine. ATP + 5'-Phosphoribosyl-N-formylglycinamide + L-Glutamine + H2O <=> ADP + Orthophosphate + 2-(Formamido)-N1-(5'-phosphoribosyl)acetamidine + L-Glutamate (R04463, EC 6.3.5.3). Catalysed by phosphoribosylformylglycinamidine synthase: UYA_17920.
Step 5: 2-(Formamido)-N1-(5'-phosphoribosyl)acetamidine <=> Aminoimidazole ribotide. ATP + 2-(Formamido)-N1-(5'-phosphoribosyl)acetamidine <=> ADP + Orthophosphate + Aminoimidazole ribotide (R04208, EC 6.3.3.1). Catalysed by phosphoribosylformylglycinamidine cyclo-ligase: UYA_15865.
Step 6: Aminoimidazole ribotide <=> 5-Carboxyamino-1-(5-phospho-D-ribosyl)imidazole. ATP + Aminoimidazole ribotide + HCO3- <=> ADP + Orthophosphate + 5-Carboxyamino-1-(5-phospho-D-ribosyl)imidazole (R07404, EC 6.3.4.18). Catalysed by 5-(carboxyamino)imidazole ribonucleotide synthase: UYA_00520.
Step 7: 5-Carboxyamino-1-(5-phospho-D-ribosyl)imidazole <=> 1-(5-Phospho-D-ribosyl)-5-amino-4-imidazolecarboxylate (R07405, EC 5.4.99.18). Catalysed by 5-(carboxyamino)imidazole ribonucleotide mutase: UYA_00525.
Step 8: 1-(5-Phospho-D-ribosyl)-5-amino-4-imidazolecarboxylate <=> 1-(5'-Phosphoribosyl)-5-amino-4-(N-succinocarboxamide)-imidazole. ATP + 1-(5-Phospho-D-ribosyl)-5-amino-4-imidazolecarboxylate + L-Aspartate <=> ADP + Orthophosphate + 1-(5'-Phosphoribosyl)-5-amino-4-(N-succinocarboxamide)-imidazole (R04591, EC 6.3.2.6). Catalysed by phosphoribosylaminoimidazole-succinocarboxamide synthase: UYA_15405.
Step 9: 1-(5'-Phosphoribosyl)-5-amino-4-(N-succinocarboxamide)-imidazole <=> 1-(5'-Phosphoribosyl)-5-amino-4-imidazolecarboxamide. 1-(5'-Phosphoribosyl)-5-amino-4-(N-succinocarboxamide)-imidazole <=> Fumarate + 1-(5'-Phosphoribosyl)-5-amino-4-imidazolecarboxamide (R04559, EC 4.3.2.2). Catalysed by adenylosuccinate lyase: UYA_11360.
Step 10: 1-(5'-Phosphoribosyl)-5-amino-4-imidazolecarboxamide <=> 1-(5'-Phosphoribosyl)-5-formamido-4-imidazolecarboxamide. 10-Formyltetrahydrofolate + 1-(5'-Phosphoribosyl)-5-amino-4-imidazolecarboxamide <=> Tetrahydrofolate + 1-(5'-Phosphoribosyl)-5-formamido-4-imidazolecarboxamide (R04560, EC 2.1.2.3). Catalysed by phosphoribosylaminoimidazolecarboxamide formyltransferase / IMP cyclohydrolase: UYA_03435.
Step 11: 1-(5'-Phosphoribosyl)-5-formamido-4-imidazolecarboxamide <=> IMP. IMP + H2O <=> 1-(5'-Phosphoribosyl)-5-formamido-4-imidazolecarboxamide (R01127, EC 3.5.4.10). Catalysed by phosphoribosylaminoimidazolecarboxamide formyltransferase / IMP cyclohydrolase: UYA_03435.

## Citrate cycle (TCA cycle, Krebs cycle) (module M00009, complete in this genome)
Step 1: Acetyl-CoA + Oxaloacetate <=> Citrate. Citrate + CoA <=> Acetyl-CoA + H2O + Oxaloacetate (R00351, EC 2.3.3.1, 2.3.3.5). Catalysed by citrate synthase: UYA_13190; 2-methylcitrate synthase: UYA_12970.
Step 2: Citrate <=> Isocitrate. Citrate <=> cis-Aconitate + H2O (R01325, EC 4.2.1.3). Catalysed by aconitate hydratase: UYA_14460; aconitate hydratase 2 / 2-methylisocitrate dehydratase: UYA_10800. Then: Isocitrate <=> cis-Aconitate + H2O (R01900, EC 4.2.1.3). Catalysed by aconitate hydratase: UYA_14460; aconitate hydratase 2 / 2-methylisocitrate dehydratase: UYA_10800. Alternatively: Citrate <=> Isocitrate (R01324, EC 4.2.1.3). Catalysed by aconitate hydratase: UYA_14460; aconitate hydratase 2 / 2-methylisocitrate dehydratase: UYA_10800.
Step 3: Isocitrate <=> 2-Oxoglutarate. Isocitrate + NADP+ <=> Oxalosuccinate + NADPH + H+ (R01899, EC 1.1.1.42). Catalysed by isocitrate dehydrogenase: UYA_11385, UYA_11390. Then: Oxalosuccinate <=> 2-Oxoglutarate + CO2 (R00268, EC 1.1.1.42). Catalysed by isocitrate dehydrogenase: UYA_11385, UYA_11390. Alternatively: Isocitrate + NADP+ <=> 2-Oxoglutarate + CO2 + NADPH + H+ (R00267, EC 1.1.1.42). Catalysed by isocitrate dehydrogenase: UYA_11385, UYA_11390.
Step 4: 2-Oxoglutarate + Enzyme N6-(lipoyl)lysine => [Dihydrolipoyllysine-residue succinyltransferase] S-succinyldihydrolipoyllysine. 2-Oxoglutarate + Thiamin diphosphate <=> 3-Carboxy-1-hydroxypropyl-ThPP + CO2 (R00621, EC 1.2.4.2). Catalysed by 2-oxoglutarate dehydrogenase E1 component: UYA_13165. Then: 3-Carboxy-1-hydroxypropyl-ThPP + Enzyme N6-(lipoyl)lysine <=> [Dihydrolipoyllysine-residue succinyltransferase] S-succinyldihydrolipoyllysine + Thiamin diphosphate (R03316, EC 1.2.4.2). Catalysed by 2-oxoglutarate dehydrogenase E1 component: UYA_13165. Alternatively: 2-Oxoglutarate + Enzyme N6-(lipoyl)lysine <=> [Dihydrolipoyllysine-residue succinyltransferase] S-succinyldihydrolipoyllysine + CO2 (R01700, EC 1.2.4.2). Catalysed by 2-oxoglutarate dehydrogenase E1 component: UYA_13165.
Step 5: [Dihydrolipoyllysine-residue succinyltransferase] S-succinyldihydrolipoyllysine => Succinyl-CoA + Enzyme N6-(dihydrolipoyl)lysine. Succinyl-CoA + Enzyme N6-(dihydrolipoyl)lysine <=> CoA + [Dihydrolipoyllysine-residue succinyltransferase] S-succinyldihydrolipoyllysine (R02570, EC 2.3.1.61). Catalysed by 2-oxoglutarate dehydrogenase E2 component (dihydrolipoamide succinyltransferase): UYA_13160.
Step 6: Enzyme N6-(dihydrolipoyl)lysine <=> Enzyme N6-(lipoyl)lysine. Enzyme N6-(dihydrolipoyl)lysine + NAD+ <=> Enzyme N6-(lipoyl)lysine + NADH + H+ (R07618, EC 1.8.1.4). Catalysed by dihydrolipoyl dehydrogenase: UYA_05215, UYA_13155.
Step 7: Succinyl-CoA <=> Succinate. ATP + Succinate + CoA <=> ADP + Orthophosphate + Succinyl-CoA (R00405, EC 6.2.1.5). Catalysed by succinyl-CoA synthetase alpha subunit: UYA_13145; succinyl-CoA synthetase beta subunit: UYA_13150.
Step 8: Succinate <=> Fumarate. Quinone + Succinate <=> Hydroquinone + Fumarate (R02164, EC 1.3.5.1). Catalysed by succinate dehydrogenase flavoprotein subunit: UYA_13175; succinate dehydrogenase iron-sulfur subunit: UYA_13170; succinate dehydrogenase cytochrome b subunit: UYA_13185; succinate dehydrogenase membrane anchor subunit: UYA_13180.
